One subsystem of filtered-Reactions.tbl (DriesClose/Validation-PaRMMoSaHN), a genome-scale metabolic model of an organism or community that the file does not name: 4 reactions and 2 genes.

1. N-Acetyl-D-glucosamine-6-phosphate amidohydrolase, EC 3.5.1.25, 3.5.1.80
   H2O + N-Acetyl-D-glucosamine 6-phosphate -> Acetate + D-Glucosamine phosphate  (cytosol)
   Genes: MAHDIM_07595

2. N-Acetyl-D-galactosamine 6-phosphate amidohydrolase, EC 3.5.1.25, 3.5.1.80
   H2O + N-Acetyl-D-galactosamine 6-phosphate <-> Acetate + D-Galactosamine 6-phosphate  (cytosol)
   Genes: MAHDIM_07595

3. D-glucosamine-6-phosphate aminohydrolase (ketol isomerizing), EC 3.5.99.6, 5.3.1.10
   H2O + D-Glucosamine phosphate -> NH3 + D-fructose-6-phosphate  (cytosol)
   Genes: MAHDIM_08535

4. D-glucosamine-6-phosphate aminohydrolase (ketol isomerizing), EC 3.5.99.6, 5.3.1.10
   H2O + D-Glucosamine phosphate -> NH3 + 6-O-phosphonato-beta-D-fructofuranose  (cytosol)
   Genes: MAHDIM_08535

Genes: MAHDIM_08535, MAHDIM_07595

Subsystem: N-acetylglucosamine degradation I